One subsystem of SRR9222178.asm1 (Gibbons-Lab/2021_microbiome_course_data), a genome-scale metabolic model of an organism or community that the file does not name: 6 reactions and 4 genes.
The model file names no subsystems; reactions are grouped by the subsystem or pathway that their identifiers have in BiGG, VMH, KEGG or MetaCyc, so a group may be only a fragment of its pathway.

- 2-C-methyl-D-erythritol 2,4-cyclodiphosphate + 2 Reduced ferredoxin → 2 Oxidized ferredoxin + H2O + Hmbpp c in the cytosol. HMEDS, encoded by k141_131_14.
- 2 H+ + Hmbpp c + NADH → H2O + Isopentenyl diphosphate + NAD+ in the cytosol. HMEDR, encoded by k141_219_7.
- Farnesyl diphosphate + 7 Isopentenyl diphosphate → All trans Decaprenyl diphosphate + 7 Diphosphate in the cytosol. Decaprenyl synthase (EC 2.5.1.91), encoded by k141_216_8 or k141_76_21.
- All trans Decaprenyl diphosphate + Isopentenyl diphosphate + H+ → Diphosphate + Undecaprenyl diphosphate in the cytosol. Undecaprenyl-diphosphate synthase, encoded by k141_216_8.
- Geranylgeranyl diphosphate + 7 Isopentenyl diphosphate + H+ → 7 Diphosphate + Undecaprenyl diphosphate in the cytosol. IPDPUDCT, encoded by k141_216_8.
- 2-C-methyl-D-erythritol 2,4-cyclodiphosphate + H+ → 1-hydroxy-2-methyl-2-(E)-butenyl 4-diphosphate + H2O in the cytosol. 2C-methyl-D-erythritol 2,4 cyclodiphosphate dehydratase, encoded by k141_131_14.

Genes: k141_216_8, k141_76_21, k141_219_7, k141_131_14

Subsystem: Polyprenyl Metabolism